EMBL GEMs Kurthia senegalensis type strain JC8E: Purine and Pyrimidine Biosynthesis
Organism: Kurthia senegalensis type strain JC8E
17 reactions and 18 genes.
The model file names no subsystems; reactions are grouped by the subsystem or pathway that their identifiers have in BiGG, VMH, KEGG or MetaCyc, so a group may be only a fragment of its pathway.

reaction | equation | compartment | EC | gene rule | PMID
Adenylosuccinate synthase | L-Aspartate + GTP + IMP => N6-(1,2-Dicarboxyethyl)-AMP + GDP + 2 H+ + Phosphate | cytosol | 6.3.4.4 | WP_010308263.1 | -
Adenylsuccinate lyase | N6-(1,2-Dicarboxyethyl)-AMP <=> AMP + Fumarate | cytosol | 4.3.2.2 | - | -
Adenylosuccinate lyase | (S)-2-[5-Amino-1-(5-phospho-D-ribosyl)imidazole-4-carboxamido]succinate <=> 5-Amino-1-(5-Phospho-D-ribosyl)imidazole-4-carboxamide + Fumarate | cytosol | 4.3.2.2 | - | -
Phosphoribosylaminoimidazolecarboxamide formyltransferase | 10-Formyltetrahydrofolate + 5-Amino-1-(5-Phospho-D-ribosyl)imidazole-4-carboxamide <=> 5-Formamido-1-(5-phospho-D-ribosyl)imidazole-4-carboxamide + 5,6,7,8-Tetrahydrofolate | cytosol | 2.1.2.3 | WP_010308588.1 | -
Phosphoribosylglycinamide formyltransferase | 10-Formyltetrahydrofolate + N1-(5-Phospho-D-ribosyl)glycinamide <=> N2-Formyl-N1-(5-phospho-D-ribosyl)glycinamide + H+ + 5,6,7,8-Tetrahydrofolate | cytosol | 2.1.2.2 | WP_010308591.1 | -
Aspartate carbamoyltransferase | L-Aspartate + Carbamoyl phosphate => N-Carbamoyl-L-aspartate + H+ + Phosphate | cytosol | 2.1.3.2 | WP_010301707.1 | -
Dihydroorotase | (S)-Dihydroorotate + H2O <=> N-Carbamoyl-L-aspartate + H+ | cytosol | 3.5.2.3 | WP_010301705.1 | -
CTP synthase (glutamine) | ATP + L-Glutamine + H2O + UTP => ADP + CTP + L-Glutamate + 2 H+ + Phosphate | cytosol | 6.3.4.2 | WP_010302509.1 | -
Dihydoorotic acid dehydrogenase  irreversible | (S)-Dihydroorotate + O2 => Hydrogen peroxide + Orotate | cytosol | 1.3.99.11 | WP_010301696.1 and WP_010301699.1 | -
Orotate phosphoribosyltransferase | Orotidine 5'-phosphate + Diphosphate <=> Orotate + 5-Phospho-alpha-D-ribose 1-diphosphate | cytosol | 2.4.2.10 | WP_010301689.1 | -
Glutamine phosphoribosyldiphosphate amidotransferase | L-Glutamine + H2O + 5-Phospho-alpha-D-ribose 1-diphosphate => L-Glutamate + Diphosphate + 5-Phospho-beta-D-ribosylamine | cytosol | 2.4.2.14 | WP_010308599.1 | -
Phosphoribosylglycinamide synthase | ATP + Glycine + 5-Phospho-beta-D-ribosylamine <=> ADP + N1-(5-Phospho-D-ribosyl)glycinamide + H+ + Phosphate | cytosol | 6.3.4.13 | WP_010308585.1 | -
IMP dehydrogenase | H2O + IMP + NAD+ => H+ + NADH + Xanthosine 5'-phosphate | cytosol | 1.1.1.205 | WP_010307466.1 or WP_010309206.1 | -
GMP synthase | ATP + L-Glutamine + H2O + Xanthosine 5'-phosphate => AMP + L-Glutamate + GMP + 2 H+ + Diphosphate | cytosol | 6.3.5.2 | WP_010308989.1 | -
Guanylate kinase  GMPdATP | DATP + GMP <=> DADP + GDP | cytosol | 2.7.4.8 | WP_010301677.1 | -
Orotidine-5'-phosphate decarboxylase | H+ + Orotidine 5'-phosphate => CO2 + UMP | cytosol | 4.1.1.23 | WP_010301692.1 | -
Phosphoribosylaminoimidazolesuccinocarboxamide synthase | 5-amino-1-(5-phospho-D-ribosyl)imidazole-4-carboxylate + L-Aspartate + ATP => (S)-2-[5-Amino-1-(5-phospho-D-ribosyl)imidazole-4-carboxamido]succinate + ADP + H+ + Phosphate | cytosol | 6.3.2.6 | WP_010300980.1 or WP_010308615.1 | -

Genes: WP_010308263.1, WP_010308588.1, WP_010301707.1, WP_010302509.1, WP_010301696.1, WP_010301699.1, WP_010301705.1, WP_010308591.1, WP_010301677.1, WP_010308599.1, WP_010308989.1, WP_010307466.1, WP_010309206.1, WP_010301692.1, WP_010301689.1, WP_010308585.1, WP_010300980.1, WP_010308615.1